Pyrimidine catabolism in Staphylococcus aureus M1520
Subsystem of AGORA2 Staphylococcus aureus M1520, a genome-scale metabolic model of Staphylococcus aureus M1520, version 2.01. It holds 10 reactions and 4 genes.

reaction | equation | compartment | EC | gene rule | PMID
DCMP Deaminase | dCMP + H2O + H+ ⇌ dUMP + Ammonium | cytosol | 3.5.4.12 | UEC_RS14175 | -
5-Nucleotidase (dUMP) | dUMP + H2O → Deoxyuridine + phosphate | cytosol | 3.1.3.5, 3.1.3.89 | UEC_RS06765 | -
5-Nucleotidase (UMP) | H2O + UMP → phosphate + Uridine | cytosol | 3.1.3.5 | UEC_RS06765 | -
Pyrimidine-Nucleoside Phosphorylase (Uracil) | phosphate + Uridine ⇌ alpha-D-Ribose 1-phosphate + uracil | cytosol | 2.4.2.2, 2.4.2.3 | UEC_RS16925 | -
pyrimidine nucleoside phosphorylase cytosine | cytosine + alpha-D-Ribose 1-phosphate ⇌ Cytidine + phosphate | cytosol | 2.4.2.2 | UEC_RS16925 | -
Cytidine Deaminase | Cytidine + H2O + H+ → Ammonium + Uridine | cytosol | 3.5.4.5 | UEC_RS14075 | -
5-Nucleotidase (dCMP) | dCMP + H2O → Deoxycytidine + phosphate | cytosol | 3.1.3.5, 3.1.3.89 | UEC_RS06765 | -
Deoxycytidine Deaminase | Deoxycytidine + H2O + H+ → Deoxyuridine + Ammonium | cytosol | 3.5.4.5 | UEC_RS14075 | -
5-Nucleotidase (CMP) | CMP + H2O → Cytidine + phosphate | cytosol | 3.1.3.5, 3.1.3.91 | UEC_RS06765 | -
5-Nucleotidase (dTMP) | dTMP + H2O → phosphate + Thymidine | cytosol | 3.1.3.35, 3.1.3.5, 3.1.3.89 | UEC_RS06765 | -